bin26_SPAdes_re-assembly_contigs.fa_assembly.RAST.mdl (vicru93/Community-scale-metabolic-modelling-in-AD): Pyrimidine metabolism
Organism: an organism or community that the file does not name
48 reactions and 62 genes.
The model file names no subsystems; reactions are grouped by the subsystem or pathway that their identifiers have in BiGG, VMH, KEGG or MetaCyc, so a group may be only a fragment of its pathway.

reaction | equation | compartment | EC | gene rule | PMID
ATP:CMP phosphotransferase | ATP + CMP + H+ <-> ADP + CDP | cytosol | 2.7.4.25, 2.7.4.14 | bin26_SPAdes_re-assembly_contigs.fa_assembly.RAST.CDS.1011 and bin26_SPAdes_re-assembly_contigs.fa_assembly.RAST.CDS.1674_mRNA and bin26_SPAdes_re-assembly_contigs.fa_assembly.RAST.CDS.1011_mRNA and bin26_SPAdes_re-assembly_contigs.fa_assembly.RAST.CDS.1674 | -
ATP:CDP phosphotransferase | ATP + CDP <-> ADP + CTP | cytosol | 2.7.4.6 | bin26_SPAdes_re-assembly_contigs.fa_assembly.RAST.CDS.813_mRNA and bin26_SPAdes_re-assembly_contigs.fa_assembly.RAST.CDS.813 | -
CTP diphosphohydrolase (diphosphate-forming) | H2O + CTP -> PPi + CMP + 2 H+ | cytosol | 3.6.1.65, 3.6.1.-, 3.6.1.8 | bin26_SPAdes_re-assembly_contigs.fa_assembly.RAST.CDS.247_mRNA and bin26_SPAdes_re-assembly_contigs.fa_assembly.RAST.CDS.247 | -
2'-Deoxycytidine diphosphate:oxidized-thioredoxin 2'-oxidoreductase | CDP + trdrd -> H2O + dCDP + trdox | cytosol | 1.17.4.1 | - | -
ATP:dCDP phosphotransferase | ATP + dCDP <-> ADP + dCTP | cytosol | 2.7.4.6 | bin26_SPAdes_re-assembly_contigs.fa_assembly.RAST.CDS.813_mRNA and bin26_SPAdes_re-assembly_contigs.fa_assembly.RAST.CDS.813 | -
dCTP:cytidine 5'-phosphotransferase | dCTP + Cytidine <-> CMP + H+ + dCDP | cytosol | 2.7.1.48 | bin26_SPAdes_re-assembly_contigs.fa_assembly.RAST.CDS.1581_mRNA and bin26_SPAdes_re-assembly_contigs.fa_assembly.RAST.CDS.1581 | -
ATP:dCMP phosphotransferase | ATP + H+ + dCMP <-> ADP + dCDP | cytosol | 2.7.4.25, 2.7.4.14 | bin26_SPAdes_re-assembly_contigs.fa_assembly.RAST.CDS.1011 and bin26_SPAdes_re-assembly_contigs.fa_assembly.RAST.CDS.1674_mRNA and bin26_SPAdes_re-assembly_contigs.fa_assembly.RAST.CDS.1011_mRNA and bin26_SPAdes_re-assembly_contigs.fa_assembly.RAST.CDS.1674 | -
dCTP:uridine 5'-phosphotransferase | Uridine + dCTP <-> H+ + UMP + dCDP | cytosol | 2.7.1.48 | bin26_SPAdes_re-assembly_contigs.fa_assembly.RAST.CDS.1581_mRNA and bin26_SPAdes_re-assembly_contigs.fa_assembly.RAST.CDS.1581 | -
dATP:uridine 5'-phosphotransferase | dATP + Uridine <-> H+ + UMP + dADP | cytosol | 2.7.1.48 | bin26_SPAdes_re-assembly_contigs.fa_assembly.RAST.CDS.1581_mRNA and bin26_SPAdes_re-assembly_contigs.fa_assembly.RAST.CDS.1581 | -
Uridine 5'-monophosphate phosphohydrolase | H2O + UMP -> Phosphate + Uridine | cytosol | 3.1.3.5 | (bin26_SPAdes_re-assembly_contigs.fa_assembly.RAST.CDS.449_mRNA and bin26_SPAdes_re-assembly_contigs.fa_assembly.RAST.CDS.449) or (bin26_SPAdes_re-assembly_contigs.fa_assembly.RAST.CDS.1890 and bin26_SPAdes_re-assembly_contigs.fa_assembly.RAST.CDS.1890_mRNA) or (bin26_SPAdes_re-assembly_contigs.fa_assembly.RAST.CDS.140 and bin26_SPAdes_re-assembly_contigs.fa_assembly.RAST.CDS.140_mRNA) | -
dTTP:uridine 5'-phosphotransferase | Uridine + TTP -> H+ + UMP + dTDP | cytosol | 2.7.1.48 | bin26_SPAdes_re-assembly_contigs.fa_assembly.RAST.CDS.1581_mRNA and bin26_SPAdes_re-assembly_contigs.fa_assembly.RAST.CDS.1581 | -
dGTP:uridine 5'-phosphotransferase | dGTP + Uridine <-> H+ + UMP + dGDP | cytosol | 2.7.1.48 | bin26_SPAdes_re-assembly_contigs.fa_assembly.RAST.CDS.1581_mRNA and bin26_SPAdes_re-assembly_contigs.fa_assembly.RAST.CDS.1581 | -
ATP:UMP phosphotransferase | ATP + H+ + UMP <-> ADP + UDP | cytosol | 2.7.4.4, 2.7.4.22, 2.7.4.14 | bin26_SPAdes_re-assembly_contigs.fa_assembly.RAST.CDS.211 | -
dUTP:uridine 5'-phosphotransferase | Uridine + dUTP <-> H+ + UMP + dUDP | cytosol | 2.7.1.48 | bin26_SPAdes_re-assembly_contigs.fa_assembly.RAST.CDS.1581_mRNA and bin26_SPAdes_re-assembly_contigs.fa_assembly.RAST.CDS.1581 | -
dUTP:cytidine 5'-phosphotransferase | dUTP + Cytidine <-> CMP + H+ + dUDP | cytosol | 2.7.1.48 | bin26_SPAdes_re-assembly_contigs.fa_assembly.RAST.CDS.1581_mRNA and bin26_SPAdes_re-assembly_contigs.fa_assembly.RAST.CDS.1581 | -
ATP:dUDP phosphotransferase | ATP + dUDP <-> ADP + dUTP | cytosol | 2.7.4.6 | bin26_SPAdes_re-assembly_contigs.fa_assembly.RAST.CDS.813_mRNA and bin26_SPAdes_re-assembly_contigs.fa_assembly.RAST.CDS.813 | -
dGTP:cytidine 5'-phosphotransferase | dGTP + Cytidine <-> CMP + H+ + dGDP | cytosol | 2.7.1.48 | bin26_SPAdes_re-assembly_contigs.fa_assembly.RAST.CDS.1581_mRNA and bin26_SPAdes_re-assembly_contigs.fa_assembly.RAST.CDS.1581 | -
ATP:dTDP phosphotransferase | ATP + dTDP <-> ADP + TTP | cytosol | 2.7.4.6 | bin26_SPAdes_re-assembly_contigs.fa_assembly.RAST.CDS.813_mRNA and bin26_SPAdes_re-assembly_contigs.fa_assembly.RAST.CDS.813 | -
dTTP:cytidine 5'-phosphotransferase | TTP + Cytidine -> CMP + H+ + dTDP | cytosol | 2.7.1.48 | bin26_SPAdes_re-assembly_contigs.fa_assembly.RAST.CDS.1581_mRNA and bin26_SPAdes_re-assembly_contigs.fa_assembly.RAST.CDS.1581 | -
UTP:uridine 5'-phosphotransferase | UTP + Uridine -> UDP + H+ + UMP | cytosol | 2.7.1.48 | bin26_SPAdes_re-assembly_contigs.fa_assembly.RAST.CDS.1581_mRNA and bin26_SPAdes_re-assembly_contigs.fa_assembly.RAST.CDS.1581 | -
dATP:cytidine 5'-phosphotransferase | dATP + Cytidine <-> CMP + H+ + dADP | cytosol | 2.7.1.48 | bin26_SPAdes_re-assembly_contigs.fa_assembly.RAST.CDS.1581_mRNA and bin26_SPAdes_re-assembly_contigs.fa_assembly.RAST.CDS.1581 | -
ATP:2'-deoxy-5-hydroxymethylcytidine-5'-diphosphate phosphotransferase | ATP + 2'-Deoxy-5-hydroxymethylcytidine-5'-diphosphate -> ADP + 2'-Deoxy-5-hydroxymethylcytidine-5'-triphosphate | cytosol | 2.7.4.6 | bin26_SPAdes_re-assembly_contigs.fa_assembly.RAST.CDS.813_mRNA and bin26_SPAdes_re-assembly_contigs.fa_assembly.RAST.CDS.813 | -
2'-Deoxycytidine 5'-monophosphate phosphohydrolase | H2O + dCMP -> Phosphate + Deoxycytidine | cytosol | 3.1.3.-, 3.1.3.5 | (bin26_SPAdes_re-assembly_contigs.fa_assembly.RAST.CDS.449_mRNA and bin26_SPAdes_re-assembly_contigs.fa_assembly.RAST.CDS.449) or (bin26_SPAdes_re-assembly_contigs.fa_assembly.RAST.CDS.1890 and bin26_SPAdes_re-assembly_contigs.fa_assembly.RAST.CDS.1890_mRNA) or (bin26_SPAdes_re-assembly_contigs.fa_assembly.RAST.CDS.140 and bin26_SPAdes_re-assembly_contigs.fa_assembly.RAST.CDS.140_mRNA) | -
Deoxycytidine aminohydrolase | H2O + H+ + Deoxycytidine -> NH3 + Deoxyuridine | cytosol | 3.5.4.5, 3.5.4.14 | bin26_SPAdes_re-assembly_contigs.fa_assembly.RAST.CDS.1883 and bin26_SPAdes_re-assembly_contigs.fa_assembly.RAST.CDS.1883_mRNA | -
ATP:deoxyuridine 5'-phosphotransferase | ATP + Deoxyuridine -> ADP + H+ + dUMP | cytosol | 2.7.1.21 | bin26_SPAdes_re-assembly_contigs.fa_assembly.RAST.CDS.1863 and bin26_SPAdes_re-assembly_contigs.fa_assembly.RAST.CDS.1863_mRNA | -
2'-Deoxyuridine 5'-monophosphate phosphohydrolase | H2O + dUMP -> Phosphate + Deoxyuridine | cytosol | 3.1.3.5 | (bin26_SPAdes_re-assembly_contigs.fa_assembly.RAST.CDS.449_mRNA and bin26_SPAdes_re-assembly_contigs.fa_assembly.RAST.CDS.449) or (bin26_SPAdes_re-assembly_contigs.fa_assembly.RAST.CDS.1890 and bin26_SPAdes_re-assembly_contigs.fa_assembly.RAST.CDS.1890_mRNA) or (bin26_SPAdes_re-assembly_contigs.fa_assembly.RAST.CDS.140 and bin26_SPAdes_re-assembly_contigs.fa_assembly.RAST.CDS.140_mRNA) | -
deoxyuridine:orthophosphate 2-deoxy-D-ribosyltransferase | Phosphate + Deoxyuridine <-> Uracil + deoxyribose-1-phosphate | cytosol | 2.4.2.1, 2.4.2.23, 2.4.2.4, 2.4.2.3 | bin26_SPAdes_re-assembly_contigs.fa_assembly.RAST.CDS.1479 and bin26_SPAdes_re-assembly_contigs.fa_assembly.RAST.CDS.1479_mRNA and bin26_SPAdes_re-assembly_contigs.fa_assembly.RAST.CDS.471 and bin26_SPAdes_re-assembly_contigs.fa_assembly.RAST.CDS.471_mRNA | -
UMP:diphosphate phospho-alpha-D-ribosyltransferase | Uracil + PRPP -> PPi + H+ + UMP | cytosol | 2.4.2.9 | bin26_SPAdes_re-assembly_contigs.fa_assembly.RAST.CDS.1239_mRNA and bin26_SPAdes_re-assembly_contigs.fa_assembly.RAST.CDS.1239 | -
5,10-Methylenetetrahydrofolate:dUMP C-methyltransferase | 5-10-Methylenetetrahydrofolate + dUMP -> dTMP + Dihydrofolate | cytosol | 2.1.1.45 | bin26_SPAdes_re-assembly_contigs.fa_assembly.RAST.CDS.1755 and bin26_SPAdes_re-assembly_contigs.fa_assembly.RAST.CDS.1755_mRNA | -
Thymidylate 5'-phosphohydrolase | H2O + dTMP -> Phosphate + Thymidine | cytosol | 3.1.3.5, 3.1.3.35 | (bin26_SPAdes_re-assembly_contigs.fa_assembly.RAST.CDS.449_mRNA and bin26_SPAdes_re-assembly_contigs.fa_assembly.RAST.CDS.449) or (bin26_SPAdes_re-assembly_contigs.fa_assembly.RAST.CDS.1890 and bin26_SPAdes_re-assembly_contigs.fa_assembly.RAST.CDS.1890_mRNA) or (bin26_SPAdes_re-assembly_contigs.fa_assembly.RAST.CDS.140 and bin26_SPAdes_re-assembly_contigs.fa_assembly.RAST.CDS.140_mRNA) | -
ATP:thymidine 5'-phosphotransferase | ATP + Thymidine -> ADP + H+ + dTMP | cytosol | 2.7.1.21 | bin26_SPAdes_re-assembly_contigs.fa_assembly.RAST.CDS.1863 and bin26_SPAdes_re-assembly_contigs.fa_assembly.RAST.CDS.1863_mRNA | -
ATP:dTMP phosphotransferase | ATP + H+ + dTMP -> ADP + dTDP | cytosol | 2.7.4.13, 2.7.4.12, 2.7.4.9 | - | -
dCMP aminohydrolase | H2O + H+ + dCMP -> NH3 + dUMP | cytosol | 3.5.4.12 | bin26_SPAdes_re-assembly_contigs.fa_assembly.RAST.CDS.1875 and bin26_SPAdes_re-assembly_contigs.fa_assembly.RAST.CDS.1875_mRNA | -
(S)-Dihydroorotate amidohydrolase | H2O + S-Dihydroorotate <-> H+ + N-Carbamoyl-L-aspartate | cytosol | 3.5.2.3 | bin26_SPAdes_re-assembly_contigs.fa_assembly.RAST.CDS.940_mRNA and bin26_SPAdes_re-assembly_contigs.fa_assembly.RAST.CDS.1914_mRNA and bin26_SPAdes_re-assembly_contigs.fa_assembly.RAST.CDS.940 and bin26_SPAdes_re-assembly_contigs.fa_assembly.RAST.CDS.1915_mRNA and bin26_SPAdes_re-assembly_contigs.fa_assembly.RAST.CDS.1914 and bin26_SPAdes_re-assembly_contigs.fa_assembly.RAST.CDS.1915 | -
Cytidine-5'-monophosphate phosphohydrolase | H2O + CMP -> Phosphate + Cytidine | cytosol | 3.1.3.5, 3.1.3.91 | (bin26_SPAdes_re-assembly_contigs.fa_assembly.RAST.CDS.449_mRNA and bin26_SPAdes_re-assembly_contigs.fa_assembly.RAST.CDS.449) or (bin26_SPAdes_re-assembly_contigs.fa_assembly.RAST.CDS.1890 and bin26_SPAdes_re-assembly_contigs.fa_assembly.RAST.CDS.1890_mRNA) or (bin26_SPAdes_re-assembly_contigs.fa_assembly.RAST.CDS.140 and bin26_SPAdes_re-assembly_contigs.fa_assembly.RAST.CDS.140_mRNA) | -
Cytidine aminohydrolase | H2O + H+ + Cytidine -> NH3 + Uridine | cytosol | 3.5.4.5 | bin26_SPAdes_re-assembly_contigs.fa_assembly.RAST.CDS.1883 and bin26_SPAdes_re-assembly_contigs.fa_assembly.RAST.CDS.1883_mRNA | -
hydrogen-carbonate:L-glutamine amido-ligase (ADP-forming, carbamate-phosphorylating) | H2O + 2 ATP + L-Glutamine + H2CO3 -> 2 ADP + Phosphate + L-Glutamate + 2 H+ + Carbamoylphosphate | cytosol | 6.3.5.5 | bin26_SPAdes_re-assembly_contigs.fa_assembly.RAST.CDS.1384 and bin26_SPAdes_re-assembly_contigs.fa_assembly.RAST.CDS.234 and bin26_SPAdes_re-assembly_contigs.fa_assembly.RAST.CDS.1384_mRNA and bin26_SPAdes_re-assembly_contigs.fa_assembly.RAST.CDS.234_mRNA | -
Carbamoyl-phosphate:L-aspartate carbamoyltransferase | L-Aspartate + Carbamoylphosphate -> Phosphate + H+ + N-Carbamoyl-L-aspartate | cytosol | 2.1.3.2 | (bin26_SPAdes_re-assembly_contigs.fa_assembly.RAST.CDS.653_mRNA and bin26_SPAdes_re-assembly_contigs.fa_assembly.RAST.CDS.653) or (bin26_SPAdes_re-assembly_contigs.fa_assembly.RAST.CDS.654 and bin26_SPAdes_re-assembly_contigs.fa_assembly.RAST.CDS.1389_mRNA and bin26_SPAdes_re-assembly_contigs.fa_assembly.RAST.CDS.654_mRNA and bin26_SPAdes_re-assembly_contigs.fa_assembly.RAST.CDS.1389) | -
(S)-dihydroorotate:NAD+ oxidoreductase | NAD + S-Dihydroorotate <-> NADH + H+ + Orotate | cytosol | 1.3.3.2, 1.3.1.14 | (bin26_SPAdes_re-assembly_contigs.fa_assembly.RAST.CDS.243 and bin26_SPAdes_re-assembly_contigs.fa_assembly.RAST.CDS.243_mRNA) or (bin26_SPAdes_re-assembly_contigs.fa_assembly.RAST.CDS.244_mRNA and bin26_SPAdes_re-assembly_contigs.fa_assembly.RAST.CDS.244) | -
Orotidine-5'-phosphate:diphosphate phospho-alpha-D-ribosyl-transferase | PRPP + Orotate -> PPi + H+ + Orotidylic acid | cytosol | 2.4.2.10 | bin26_SPAdes_re-assembly_contigs.fa_assembly.RAST.CDS.1853 and bin26_SPAdes_re-assembly_contigs.fa_assembly.RAST.CDS.2249_mRNA and bin26_SPAdes_re-assembly_contigs.fa_assembly.RAST.CDS.1853_mRNA and bin26_SPAdes_re-assembly_contigs.fa_assembly.RAST.CDS.2249 | -
orotidine-5'-phosphate carboxy-lyase (UMP-forming) | H+ + Orotidylic acid -> CO2 + UMP | cytosol | 4.1.1.23 | bin26_SPAdes_re-assembly_contigs.fa_assembly.RAST.CDS.1551 and bin26_SPAdes_re-assembly_contigs.fa_assembly.RAST.CDS.1551_mRNA | -
5,6-Dihydrouracil amidohydrolase | H2O + Hydrouracil -> H+ + 3-Ureidopropanoate | cytosol | 3.5.2.2 | bin26_SPAdes_re-assembly_contigs.fa_assembly.RAST.CDS.1567_mRNA and bin26_SPAdes_re-assembly_contigs.fa_assembly.RAST.CDS.1567 | -
5,6-Dihydrothymine amidohydrolase | H2O + Dihydrothymine -> H+ + 3-Ureidoisobutyrate | cytosol | 3.5.2.2 | bin26_SPAdes_re-assembly_contigs.fa_assembly.RAST.CDS.1567_mRNA and bin26_SPAdes_re-assembly_contigs.fa_assembly.RAST.CDS.1567 | -
ATP:UDP phosphotransferase | ATP + UDP <-> ADP + UTP | cytosol | 2.7.4.6 | bin26_SPAdes_re-assembly_contigs.fa_assembly.RAST.CDS.813_mRNA and bin26_SPAdes_re-assembly_contigs.fa_assembly.RAST.CDS.813 | -
Uridine triphosphate pyrophosphohydrolase | H2O + UTP -> PPi + 2 H+ + UMP | cytosol | 3.6.1.19, 3.6.1.8 | bin26_SPAdes_re-assembly_contigs.fa_assembly.RAST.CDS.247_mRNA and bin26_SPAdes_re-assembly_contigs.fa_assembly.RAST.CDS.247 | -
UTP:L-glutamine amido-ligase (ADP-forming) | H2O + ATP + L-Glutamine + UTP -> ADP + Phosphate + L-Glutamate + CTP + 2 H+ | cytosol | 6.3.4.2 | bin26_SPAdes_re-assembly_contigs.fa_assembly.RAST.CDS.1816 and bin26_SPAdes_re-assembly_contigs.fa_assembly.RAST.CDS.1816_mRNA | -
UTP:ammonia ligase(ADP-forming) | ATP + NH3 + UTP -> ADP + Phosphate + CTP + 2 H+ | cytosol | 6.3.4.2 | bin26_SPAdes_re-assembly_contigs.fa_assembly.RAST.CDS.1816 and bin26_SPAdes_re-assembly_contigs.fa_assembly.RAST.CDS.1816_mRNA | -
3-hydroxypropionate:NADP+ oxidoreductase | NADP + Hydracrylic acid <-> NADPH + H+ + 3-Oxopropanoate | cytosol | 1.1.1.-, 1.1.1.298 | bin26_SPAdes_re-assembly_contigs.fa_assembly.RAST.CDS.60 | -